Cardiolipin Biosynthesis CL(15:0/18:0/18:0/i-21:0) (SMP0662287)

Organism: Rattus norvegicus
Category: Metabolite Pathway / Metabolic
Propagated by homology from SMP0221771

Description:
Cardiolipin (CL) is an important component of the inner mitochondrial membrane where it constitutes about 20% of the total lipid composition. It is essential for the optimal function of numerous enzymes that are involved in mitochondrial energy metabolism (Wikipedia). Cardiolipin biosynthesis occurs mainly in the mitochondria, but there also exists an alternative synthesis route for CDP-diacylglycerol that takes place in the endoplasmic reticulum. This second route may supplement this pathway. All membrane-localized enzymes are coloured dark green in the image. First, dihydroxyacetone phosphate (or glycerone phosphate) from glycolysis is used by the cytosolic enzyme glycerol-3-phosphate dehydrogenase [NAD(+)] to synthesize sn-glycerol 3-phosphate. Second, the mitochondrial outer membrane enzyme glycerol-3-phosphate acyltransferase esterifies an acyl-group to the sn-1 position of sn-glycerol 3-phosphate to form 1-acyl-sn-glycerol 3-phosphate (lysophosphatidic acid or LPA). Third, the enzyme 1-acyl-sn-glycerol-3-phosphate acyltransferase converts LPA into phosphatidic acid (PA or 1,2-diacyl-sn-glycerol 3-phosphate) by esterifying an acyl-group to the sn-2 position of the glycerol backbone. PA is then transferred to the inner mitochondrial membrane to continue cardiolipin synthesis. Fourth, magnesium-dependent phosphatidate cytidylyltransferase catalyzes the conversion of PA into CDP-diacylglycerol. Fifth, CDP-diacylglycerol--glycerol-3-phosphate 3-phosphatidyltransferase synthesizes phosphatidylglycerophosphate (PGP). Sixth, phosphatidylglycerophosphatase and protein-tyrosine phosphatase dephosphorylates PGP to form phosphatidylglycerol (PG). Last, cardiolipin synthase catalyzes the synthesis of cardiolipin by transferring a phosphatidyl group from a second CDP-diacylglycerol to PG. It requires a divalent metal cation cofactor.

References:
PMID 15057822, PMID 22673903, PMID 15489334, PMID 15632090